Alanine and aspartate metabolism in Aeromonas hydrophila 14
Subsystem of AGORA2 Aeromonas hydrophila 14, a genome-scale metabolic model of Aeromonas hydrophila 14, version 2.01. It holds 14 reactions and 24 genes.

reaction | equation | compartment | EC | gene rule | PMID
ALAD_L: L-alanine dehydrogenase | L-alanine + Water + Nicotinamide adenine dinucleotide -> proton + Nicotinamide adenine dinucleotide - reduced + Ammonium + Pyruvate | cytosol | 1.4.1.1 | 1268074.3.2275.peg | -
L_ALAOPAT: ala-L[c]:3-oxopropanoate aminotransferase | 2-methyl-3-oxopropanoate + L-alanine <-> (S)-3-aminoisobutyric acid + Pyruvate | cytosol | 2.6.1.18 | IC34_RS11240 or IC34_RS02875 | -
ALAR: Alanine Racemase | L-alanine <-> D-alanine | cytosol | 5.1.1.1 | 1268074.3.324.peg or 1268074.3.2387.peg or 1268074.3.3133.peg | -
ALAALA: D-alanine--D-alanine ligase (EC 6.3.2.4) | 2 D-alanine + ATP -> ADP + D-Alanyl-D-alanine + proton + hydrogenphosphate | cytosol | 6.3.2.4 | - | -
DAAD: D-Amino acid dehydrogenase | D-alanine + Flavin adenine dinucleotide oxidized + Water -> Flavin adenine dinucleotide reduced + Ammonium + Pyruvate | cytosol | 1.4.99.1 | IC34_RS05300 or WP_017765456.1 | -
NACASPAH: N-Acetyl-L-Aspartate Amidohydrolase | N-acetyl-L-aspartate(2-) + Water -> Acetate + L-aspartate | cytosol | 3.5.1.15 | IC34_RS03175 | -
ARGSS: Argininosuccinate Synthase | L-aspartate + ATP + L-citrulline -> AMP + N(omega)-(L-Arginino)succinate + proton + Diphosphate | cytosol | 6.3.4.5 | 1268074.3.1741_23.peg | -
ARGSL: Argininosuccinate Lyase | N(omega)-(L-Arginino)succinate <-> L-arginine + Fumarate | cytosol | 4.3.2.1 | 1268074.3.1740_26.peg or 1268074.3.3799_25.peg | -
ASNS1: Asparagine Synthase (Glutamine-Hydrolysing) | L-aspartate + ATP + L-glutamine + Water -> AMP + L-asparagine + L-glutamate + proton + Diphosphate | cytosol | 6.3.5.4 | 1268074.3.3698_11.peg | -
HAGAT: L-Asparagine:hydroxylamine gamma-aspartyltransferase | L-asparagine + proton + Hydroxylamine <-> L-Aspartylhydroxamate + Ammonium | cytosol | - | WP_005300205.1 | -
r0127: L-Asparagine Amidohydrolase / Cyanoamino Acid Metabolism / Nitrogen Metabolism Ec:3.5.1.1 Ec:3.5.1.38 | L-asparagine + Water -> L-aspartate + Ammonium | cytosol | 3.5.1.38 | 1268074.3.1287_15.peg or 1268074.3.4165_16.peg | -
ASNS2: asparagine synthetase | L-aspartate + ATP + Ammonium -> AMP + L-asparagine + proton + Diphosphate | cytosol | 6.3.1.1 | 1268074.3.4199.peg | -
ASPT: L-aspartase | L-aspartate -> Fumarate + Ammonium | cytosol | 4.3.1.1 | IC34_RS04465 or WP_005309505.1 | -
ASPTA: Aspartate Transaminase | 2-Oxoglutarate + L-aspartate <-> L-glutamate + Oxaloacetate | cytosol | 2.6.1.1 | 1268074.3.1944.peg or 1268074.3.2113.peg or 1268074.3.302.peg or 1268074.3.3625.peg or 1268074.3.860.peg | -

Genes: 1268074.3.2275.peg, 1268074.3.324.peg, 1268074.3.2387.peg, 1268074.3.3133.peg, 1268074.3.1740_26.peg, 1268074.3.3799_25.peg, 1268074.3.1741_23.peg, 1268074.3.3698_11.peg, 1268074.3.4199.peg, IC34_RS04465, WP_005309505.1, 1268074.3.1944.peg, 1268074.3.2113.peg, 1268074.3.302.peg, 1268074.3.3625.peg, 1268074.3.860.peg, IC34_RS05300, WP_017765456.1, WP_005300205.1, IC34_RS11240, IC34_RS02875, IC34_RS03175, 1268074.3.1287_15.peg, 1268074.3.4165_16.peg